Nitrogen metabolism in Escherichia coli O157:H7 str. EDL933 (genome 155864.8)
Subsystem of BiGGr 155864_8, a genome-scale metabolic model of Escherichia coli O157:H7 str. EDL933 (genome 155864.8). It holds 14 reactions and 12 genes.
The model file names no subsystems; reactions are grouped by the subsystem or pathway that their identifiers have in BiGG, VMH, KEGG or MetaCyc, so a group may be only a fragment of its pathway.

1. HCO3 equilibration reaction
   CO2 + H2O ⇌ hydron + hydrogencarbonate  (cytosol)
   Genes: LIHHHGLC_00124 or LIHHHGLC_00383
   Rhea 10748

2. Cyanate aminohydrolase, EC 4.2.1.104
   cyanate + 3 hydron + hydrogencarbonate → 2 CO2 + ammonium  (cytosol)
   Genes: LIHHHGLC_00384

3. Ureidoglycolate hydrolase, EC 3.5.1.116, 3.5.3.19
   H2O + 2 hydron + (-)-ureidoglycolate → CO2 + glyoxylate + 2 ammonium  (cytosol)
   Genes: LIHHHGLC_00556
   Rhea 19809

4. Carbamate kinase, EC 2.7.2.2
   ATP(4-) + CO2 + ammonium ⇌ ADP(3-) + carbamoyl phosphate(2-) + 2 hydron  (cytosol)
   Genes: LIHHHGLC_00572

5. NADH:flavorubredoxin oxidoreductase, EC 1.7.1.14
   hydron + NADH(2-) + 2 nitric oxide → H2O + dinitrogen oxide + NAD(1-)  (cytosol)
   Genes: LIHHHGLC_03658 and LIHHHGLC_03657
   Rhea 29607

6. Allantoate amidinohydrolase
   allantoate + H2O + 2 hydron → CO2 + ammonium + (S)-2-ureidoglycine zwitterion  (cytosol)
   Genes: LIHHHGLC_00567
   Rhea 27485

7. ureidoglycine aminohydrolase
   H2O + (S)-2-ureidoglycine zwitterion → ammonium + (-)-ureidoglycolate  (cytosol)
   Genes: LIHHHGLC_00566
   Rhea 25241

8. allantoinase, EC 3.5.2.5
   1-(5-hydroxy-2-oxo-2,3-dihydroimidazol-4-yl)urea + H2O → allantoate + hydron  (cytosol)
   Genes: LIHHHGLC_00562

9. nitric oxide dioxygenase, EC 1.14.12.17
   NADPH(4-) + 2 nitric oxide + 2 dioxygen → hydron + NADP(3-) + 2 nitrate  (cytosol)
   Genes: LIHHHGLC_03503
   Rhea 19465

10. nitric oxide dioxygenase, EC 1.14.12.17
   NADH(2-) + 2 nitric oxide + 2 dioxygen → hydron + NAD(1-) + 2 nitrate  (cytosol)
   Genes: LIHHHGLC_03503
   Rhea 19469

11. oxamate transcarbamoylase, EC 2.1.3.5
   oxalurate + phosphate → carbamoyl phosphate(2-) + oxamate  (cytosol)
   Rhea 22984

12. 4-(2-Aminoethyl)-1,2-benzenediol:oxygen oxidoreductase(deaminating)(flavin-containing), EC 1.4.3.21, 1.4.3.4, 1.4.9.2
   dopaminium(1+) + H2O + dioxygen → 3,4-dihydroxyphenylacetaldehyde + hydrogen peroxide + ammonium  (periplasm)
   Genes: GAP
   Rhea 27946

13. Tyramine:oxygen oxidoreductase(deaminating)(flavin-containing) (periplasm), EC 1.4.3.21, 1.4.3.22, 1.4.3.4
   H2O + dioxygen + tyraminium → (4-hydroxyphenyl)acetaldehyde + hydrogen peroxide + ammonium  (periplasm)
   Genes: GAP
   Rhea 30591

14. Phenethylamine oxidase, EC 1.4.3.21, 1.4.3.22, 1.4.3.4
   H2O + dioxygen + 2-phenylethanaminium → hydrogen peroxide + ammonium + phenylacetaldehyde  (periplasm)
   Genes: GAP
   Rhea 25265

Genes: LIHHHGLC_00124, LIHHHGLC_00383, LIHHHGLC_00562, LIHHHGLC_00384, LIHHHGLC_00556, LIHHHGLC_00572, LIHHHGLC_03503, LIHHHGLC_03658, LIHHHGLC_03657, LIHHHGLC_00567, LIHHHGLC_00566, GAP